1287066.3 (emmamglass/Bacterial_Pathogens_GENRE_Database): Folate biosynthesis
Organism: Enterococcus faecalis DENG1
14 reactions and 12 genes.
The model file names no subsystems; reactions are grouped by the subsystem or pathway that their identifiers have in BiGG, VMH, KEGG or MetaCyc, so a group may be only a fragment of its pathway.
The model names genes by KEGG entries, such as lsh:CAB17_06760. These are probably homologs, not this organism's own genes.

1. 7-Aminomethyl-7-Carbaguanine:Nadp+ Oxidoreductase (rxn07436_c), EC 1.7.1.13
   Base Q + 2 NADP <=> 7-Cyano-7-deazaguanine + 2 NADPH + 3 H+  (cytosol)
   Genes: lsh:CAB17_06760 or lcj:NCTC11976_01123

2. Gtp 8,9-Hydrolase (rxn00302_c), EC 3.5.4.16
   H2O + GTP => Formamidopyrimidine nucleoside triphosphate + H+  (cytosol)
   Genes: gha:NCTC10459_00851 or efa:EF3267

3. Formamidopyrimidine Nucleoside Triphosphate Amidohydrolase (rxn03419_c), EC 3.5.4.16
   H2O + Formamidopyrimidine nucleoside triphosphate <=> 2,5-Diaminopyrimidine nucleoside triphosphate + Formate + H+  (cytosol)
   Genes: gha:NCTC10459_00851 or efa:EF3267

4. 2,5-Diaminopyrimidine Nucleoside Triphosphate Mutase (rxn03421_c), EC 3.5.4.16
   2,5-Diaminopyrimidine nucleoside triphosphate <=> 2,5-Diamino-6-(5'-triphosphoryl-3',4'-trihydroxy-2'-oxopentyl)- amino-4-oxopyrimidine  (cytosol)
   Genes: gha:NCTC10459_00851 or efa:EF3267

5. 2-Amino-4-Hydroxy-6-(Erythro-1,2,3-Trihydroxypropyl) Dihydropteridine Triphosphate Hydrolase (rxn03174_c), EC 3.5.4.16
   2,5-Diamino-6-(5'-triphosphoryl-3',4'-trihydroxy-2'-oxopentyl)- amino-4-oxopyrimidine => H2O + 7,8-Dihydroneopterin 3'-triphosphate  (cytosol)
   Genes: gha:NCTC10459_00851 or efa:EF3267

6. 2-Amino-4-Hydroxy-6-(Erythro-1,2,3-Trihydroxypropyl) Dihydropteridine Triphosphate Phosphohydrolase (Alkaline Optimum) (rxn03167_c), EC 3.1.3.1
   7,8-Dihydroneopterin 3'-triphosphate + 3 H2O => Dihydroneopterin + 3 Phosphate + 2 H+  (cytosol)
   Genes: efl:EF62_0059

7. Dihydroneopterin Aldolase (rxn30368_c), EC 4.1.2.25
   Dihydroneopterin <=> Glycolaldehyde + 6-hydroxymethyl dihydropterin  (cytosol)
   Genes: efa:EF3269

8. 2-Amino-4-hydroxy-6-hydroxymethyl-7,8-dihydropteridine:4- (rxn30369_c), EC 2.5.1.15
   6-hydroxymethyl dihydropterin + ABEE <=> H2O + Dihydropteroate  (cytosol)
   Genes: efl:EF62_0318

9. 7,8-dihydrofolate synthetase (rxn19488_c), EC 6.3.2.12, 6.3.2.17
   ATP + L-Glutamate + Dihydropteroate => ADP + Phosphate + H+ + Dihydrofolate  (cytosol)
   Genes: efa:EF2928

10. 2-amino-4-hydroxy-6-hydroxymethyldihydropteridine diphosphokinase (rxn30396_c), EC 2.7.6.3
   ATP + 6-hydroxymethyl dihydropterin <=> AMP + 2 H+ + 2-Amino-4-hydroxy-6-hydroxymethyl-7-8-dihydropteridinediphosphate  (cytosol)
   Genes: efa:EF3268

11. (2-amino-4-hydroxy-7,8-dihydropteridin-6-yl)methyl-diphosphate:4-aminobenzoate 2-amino-4-hydroxydihydropteridine-6-methenyltransferase (rxn30380_c), EC 2.5.1.15
   ABEE + 2-Amino-4-hydroxy-6-hydroxymethyl-7-8-dihydropteridinediphosphate => Dihydropteroate + PPi  (cytosol)
   Genes: efl:EF62_0318

12. Molybdenum Cofactor Biosynthesis Protein 1 (rxn24829_c), EC 4.1.99.18
   H2O + GTP => 8-amino-2,12,12-trihydroxy-4,4a,5a,6,9,10,11,11a,12,12a-decahydro-[1,3,2]dioxaphosphinino[4',5':5,6]pyrano[3,2-g]pteridine 2-oxide + PPi + H+  (cytosol)
   Genes: mtuh:I917_06110 or blep:AL038_15905 or efn:DENG_01555

13. Folylpolyglutamate synthase (rxn30129_c), EC 6.3.2.17
   ATP + L-Glutamate + Tetrahydrofolate <=> THF-L-glutamate + ADP + Phosphate + H+  (cytosol)
   Genes: efa:EF2928

14. Tetrahydrofolyl-[Glu](n):L-glutamate gamma-ligase (ADP-forming) (rxn15454_c), EC 6.3.2.17
   ATP + L-Glutamate <=> ADP + Phosphate + THF-L-glutamate  (cytosol)
   Genes: efa:EF2928